Pathway: Chloroalkane and chloroalkene degradation - Candidatus Arthromitus sp. SFB-mouse-Yit
KEGG pathway asm00625
Organism: Candidatus Arthromitus sp. SFB-mouse-Yit (Prokaryotes > Bacteria > Clostridia > Neoarthromitus)
Derived from the reference map by orthology, which does not show that the pathway is active here.
Class: Metabolism > Xenobiotics biodegradation and metabolism

## Reactions
  Chloroacetaldehyde => Chloroacetic acid. Chloroacetaldehyde + NAD+ + H2O <=> Chloroacetic acid + NADH + H+ (R05286, EC 1.2.1.3). Catalysed by aldehyde dehydrogenase (NAD+): ywdH (MOUSESFB_0206).
  trans-3-Chloro-2-propene-1-ol => trans-3-Chloroallyl aldehyde. trans-3-Chloro-2-propene-1-ol + NAD+ <=> trans-3-Chloroallyl aldehyde + NADH + H+ (R05233, EC 1.1.1.1). Catalysed by acetaldehyde dehydrogenase / alcohol dehydrogenase: MOUSESFB_1253.
  trans-3-Chloroallyl aldehyde => trans-3-Chloroacrylic acid. trans-3-Chloroallyl aldehyde + H2O <=> trans-3-Chloroacrylic acid + 2 H+ (R05237, EC 1.2.1.3). Catalysed by aldehyde dehydrogenase (NAD+): ywdH.
  cis-3-Chloro-2-propene-1-ol => cis-3-Chloroallyl aldehyde. cis-3-Chloro-2-propene-1-ol + NAD+ <=> cis-3-Chloroallyl aldehyde + NADH + H+ (R05234, EC 1.1.1.1). Catalysed by acetaldehyde dehydrogenase / alcohol dehydrogenase: MOUSESFB_1253.
  cis-3-Chloroallyl aldehyde => cis-3-Chloroacrylic acid. cis-3-Chloroallyl aldehyde + H2O <=> cis-3-Chloroacrylic acid + 2 H+ (R05238, EC 1.2.1.3). Catalysed by aldehyde dehydrogenase (NAD+): ywdH.
